NT5024 (franciscozorrilla/melanie_screen_GEMs): Cofactor and Prosthetic Group Biosynthesis
Organism: an organism or community that the file does not name
133 reactions and 89 genes.
The model file names no subsystems; reactions are grouped by the subsystem or pathway that their identifiers have in BiGG, VMH, KEGG or MetaCyc, so a group may be only a fragment of its pathway.

1. Acyl-carrier protein synthase, EC 2.7.8.7
   Apoprotein + Coenzyme A -> Acyl carrier protein + H+ + Adenosine 3',5'-bisphosphate  (cytosol)
   Genes: NZ_CP089331_1_2100

2. 4-amino-4-deoxychorismate synthase, EC 2.6.1.85
   Chorismate + L-Glutamine -> 4-amino-4-deoxychorismate + L-Glutamate  (cytosol)

3. 4-aminobenzoate synthase, EC 4.1.3.38
   4-amino-4-deoxychorismate -> 4-Aminobenzoate + H+ + Pyruvate  (cytosol)

4. Dihydropteroate synthase, EC 2.5.1.15
   4-Aminobenzoate + 6-hydroxymethyl-dihydropterin pyrophosphate -> Dihydropteroate + Diphosphate  (cytosol)
   Genes: NZ_CP089331_1_2631

5. Dihydrofolate synthase, EC 6.3.2.17
   ATP + Dihydropteroate + L-Glutamate -> ADP + 7,8-Dihydrofolate + H+ + Phosphate  (cytosol)
   Genes: NZ_CP089331_1_2523

6. Dihydrofolate reductase, EC 1.5.1.3
   7,8-Dihydrofolate + H+ + Nicotinamide adenine dinucleotide phosphate - reduced <-> Nicotinamide adenine dinucleotide phosphate + 5,6,7,8-Tetrahydrofolate  (cytosol)

7. 1-deoxy-D-xylulose 5-phosphate synthase, EC 2.2.1.7
   Glyceraldehyde 3-phosphate + H+ + Pyruvate -> CO2 + 1-deoxy-D-xylulose 5-phosphate  (cytosol)
   Genes: NZ_CP089331_1_2345

8. 1-deoxy-D-xylulose reductoisomerase, EC 1.1.1.267
   1-deoxy-D-xylulose 5-phosphate + H+ + Nicotinamide adenine dinucleotide phosphate - reduced -> 2-C-methyl-D-erythritol 4-phosphate + Nicotinamide adenine dinucleotide phosphate  (cytosol)
   Genes: NZ_CP089331_1_2266

9. 2-C-methyl-D-erythritol 4-phosphate cytidylyltransferase, EC 2.7.7.60
   2-C-methyl-D-erythritol 4-phosphate + CTP + H+ -> 4-(cytidine 5'-diphospho)-2-C-methyl-D-erythritol + Diphosphate  (cytosol)
   Genes: NZ_CP089331_1_2126

10. 4-(cytidine 5'-diphospho)-2-C-methyl-D-erythritol kinase, EC 2.7.1.148
   4-(cytidine 5'-diphospho)-2-C-methyl-D-erythritol + ATP -> 2-phospho-4-(cytidine 5'-diphospho)-2-C-methyl-D-erythritol + ADP + H+  (cytosol)
   Genes: NZ_CP089331_1_81

11. 2-C-methyl-D-erythritol 2,4-cyclodiphosphate synthase, EC 4.6.1.12
   2-phospho-4-(cytidine 5'-diphospho)-2-C-methyl-D-erythritol -> 2-C-methyl-D-erythritol 2,4-cyclodiphosphate + CMP  (cytosol)
   Genes: NZ_CP089331_1_2125

12. 2C-methyl-D-erythritol 2,4 cyclodiphosphate dehydratase
   2-C-methyl-D-erythritol 2,4-cyclodiphosphate + Nicotinamide adenine dinucleotide - reduced -> 1-hydroxy-2-methyl-2-(E)-butenyl 4-diphosphate + H2O + Nicotinamide adenine dinucleotide  (cytosol)
   Genes: NZ_CP089331_1_2262

13. 1-hydroxy-2-methyl-2-(E)-butenyl 4-diphosphate reductase (dmpp), EC 1.17.1.2
   H+ + 1-hydroxy-2-methyl-2-(E)-butenyl 4-diphosphate + Nicotinamide adenine dinucleotide - reduced -> Dimethylallyl diphosphate + H2O + Nicotinamide adenine dinucleotide  (cytosol)
   Genes: NZ_CP089331_1_1252 or NZ_CP089331_1_2331

14. Dimethylallyltranstransferase, EC 2.5.1.1
   Dimethylallyl diphosphate + Isopentenyl diphosphate -> Geranyl diphosphate + Diphosphate  (cytosol)
   Genes: NZ_CP089331_1_556

15. Geranyltranstransferase, EC 2.5.1.10
   Geranyl diphosphate + Isopentenyl diphosphate -> Farnesyl diphosphate + Diphosphate  (cytosol)
   Genes: NZ_CP089331_1_556 or NZ_CP089331_1_775

16. Octaprenyl pyrophosphate synthase, EC 2.5.1.90
   Farnesyl diphosphate + 5 Isopentenyl diphosphate -> All-trans-Octaprenyl diphosphate + 5 Diphosphate  (cytosol)
   Genes: NZ_CP089331_1_556

17. 1,4-dihydroxy-2-naphthoate octaprenyltransferase
   1,4-Dihydroxy-2-naphthoate + All-trans-Octaprenyl diphosphate -> 2-Demethylmenaquinone 8 + CO2 + H+ + Diphosphate  (cytosol)
   Genes: NZ_CP089331_1_1479

18. S-adenosylmethione:2-demethylmenaquinone methyltransferase
   2-Demethylmenaquinone 8 + S-Adenosyl-L-methionine -> S-Adenosyl-L-homocysteine + H+ + Menaquinone 8  (cytosol)
   Genes: NZ_CP089331_1_2576

19. L-aspartate oxidase
   L-Aspartate + Menaquinone 8 -> H+ + Iminoaspartate + Menaquinol 8  (cytosol)
   Genes: NZ_CP089331_1_405

20. Quinolinate synthase, EC 2.5.1.72
   Dihydroxyacetone phosphate + Iminoaspartate -> 2 H2O + Phosphate + Quinolinate  (cytosol)

21. Nicotinate-nucleotide diphosphorylase (carboxylating), EC 2.4.2.19
   2 H+ + 5-Phospho-alpha-D-ribose 1-diphosphate + Quinolinate -> CO2 + Nicotinate D-ribonucleotide + Diphosphate  (cytosol)
   Genes: NZ_CP089331_1_2115

22. Hydroxybenzoate octaprenyltransferase, EC 2.5.1.39
   4-Hydroxybenzoate + All-trans-Octaprenyl diphosphate -> 3-Octaprenyl-4-hydroxybenzoate + Diphosphate  (cytosol)

23. Octaprenyl-hydroxybenzoate decarboxylase, EC 4.1.1.98
   3-Octaprenyl-4-hydroxybenzoate + H+ -> 2-Octaprenylphenol + CO2  (cytosol)

24. 2-Octaprenylphenol hydroxylase
   2-Octaprenylphenol + 0.5 O2 -> 2-Octaprenyl-6-hydroxyphenol  (cytosol)
   Genes: NZ_CP089331_1_2255 or NZ_CP089331_1_2839

25. Undecaprenyl diphosphate synthase, EC 2.5.1, 2.5.1.31, 2.5.1.
   Farnesyl diphosphate + 8 Isopentenyl diphosphate -> 8 Diphosphate + Undecaprenyl diphosphate  (cytosol)
   Genes: NZ_CP089331_1_2268

26. 1-hydroxy-2-methyl-2-(E)-butenyl 4-diphosphate reductase (ipdp), EC 1.17.1.2
   H+ + 1-hydroxy-2-methyl-2-(E)-butenyl 4-diphosphate + Nicotinamide adenine dinucleotide - reduced -> H2O + Isopentenyl diphosphate + Nicotinamide adenine dinucleotide  (cytosol)
   Genes: NZ_CP089331_1_1252 or NZ_CP089331_1_2331

27. Thiazole phosphate synthesis
   ATP + L-Cysteine + 1-deoxy-D-xylulose 5-phosphate + L-Tyrosine -> 4-Methyl-5-(2-phosphoethyl)-thiazole + L-Alanine + AMP + CO2 + H+ + H2O + Diphosphate + 4-Hydroxy-benzyl alcohol  (cytosol)
   Genes: NZ_CP089331_1_1631 or (NZ_CP089331_1_1542 and NZ_CP089331_1_779) or (NZ_CP089331_1_1630 and NZ_CP089331_1_1631) or (NZ_CP089331_1_1260 and NZ_CP089331_1_1630 and NZ_CP089331_1_1631)

28. Thiamine-phosphate diphosphorylase, EC 2.5.1.3
   2-Methyl-4-amino-5-hydroxymethylpyrimidine diphosphate + 4-Methyl-5-(2-phosphoethyl)-thiazole + H+ -> Diphosphate + Thiamin monophosphate  (cytosol)
   Genes: NZ_CP089331_1_1629 or NZ_CP089331_1_1964 or NZ_CP089331_1_1965

29. Thiamine-phosphate kinase, EC 2.7.4.16
   ATP + Thiamin monophosphate -> ADP + Thiamine diphosphate  (cytosol)

30. Acidphosphatase, EC 3.1.3.2
   2 H2O + Thiamine diphosphate -> H+ + 2 Phosphate + Thiamin  (cytosol)

31. Alanine transaminase
   L-Alanine + Pyridoxal 5'-phosphate -> Pyridoxamine 5'-phosphate + Pyruvate  (cytosol)
   Genes: NZ_CP089331_1_967

32. Hypothetical enyme, EC 3.1.3.74
   H2O + Pyridoxamine 5'-phosphate -> Phosphate + Pyridoxamine  (cytosol)

33. Pyridoxamine kinase, EC 2.7.1.35
   ATP + Pyridoxamine -> ADP + H+ + Pyridoxamine 5'-phosphate  (cytosol)
   Genes: NZ_CP089331_1_2759

34. Pyridoxamine 5'-phosphate oxidase, EC 1.4.3.5
   H2O + O2 + Pyridoxamine 5'-phosphate -> Hydrogen peroxide + Ammonium + Pyridoxal 5'-phosphate  (cytosol)
   Genes: NZ_CP089331_1_1257

35. D-alanine transaminase
   D-Alanine + Pyridoxal 5'-phosphate -> Pyridoxamine 5'-phosphate + Pyruvate  (cytosol)
   Genes: NZ_CP089331_1_967

36. Pyridoxal 5-phosphate phosphatase, EC 3.1.3.74
   H2O + Pyridoxal 5'-phosphate -> Phosphate + Pyridoxal  (cytosol)
   Genes: NZ_CP089331_1_2486

37. Pyridoxal kinase, EC 2.7.1.35
   ATP + Pyridoxal -> ADP + H+ + Pyridoxal 5'-phosphate  (cytosol)
   Genes: NZ_CP089331_1_2759

38. Thiazole phosphate synthesis
   ATP + Dehydroglycine + 1-deoxy-D-xylulose 5-phosphate + H+ + IscS with bound sulfur + Nicotinamide adenine dinucleotide phosphate - reduced -> 4-Methyl-5-(2-phosphoethyl)-thiazole + AMP + CO2 + 2 H2O + IscS sulfur acceptor protein + Nicotinamide adenine dinucleotide phosphate + Diphosphate  (cytosol)
   Genes: (NZ_CP089331_1_1260 and NZ_CP089331_1_1630) or (NZ_CP089331_1_1260 and NZ_CP089331_1_1632) or (NZ_CP089331_1_1260 and NZ_CP089331_1_779) or (NZ_CP089331_1_1260 and NZ_CP089331_1_1632 and NZ_CP089331_1_1633) or (NZ_CP089331_1_1260 and NZ_CP089331_1_1633 and NZ_CP089331_1_779)

39. ISC Cysteine desulfuration
   L-Cysteine + IscS sulfur acceptor protein -> L-Alanine + IscS with bound sulfur  (cytosol)
   Genes: NZ_CP089331_1_1260

40. ISC [2Fe-2S] regeneration
   [2Fe-1S] desulfurated iron-sulfur cluster + IscS with bound sulfur + IscU scaffold protein -> 4 H+ + IscS sulfur acceptor protein + IscU with bound [2Fe-2S] cluster  (cytosol)
   Genes: NZ_CP089331_1_1260 or (NZ_CP089331_1_1260 and NZ_CP089331_1_2674)

41. ISC [2Fe-2S] Synthesis II
   Flavin adenine dinucleotide reduced + 2 Fe2+ + 2 IscS with bound sulfur + IscU with bound [2Fe-2S] cluster -> Flavin adenine dinucleotide oxidized + 6 H+ + 2 IscS sulfur acceptor protein + IscU with two bound [2Fe-2S] clusters  (cytosol)
   Genes: NZ_CP089331_1_1260 or (NZ_CP089331_1_1260 and NZ_CP089331_1_2674)

42. ISC [4Fe-4S] Reduction
   Flavin adenine dinucleotide reduced + 2 H+ + IscU with two bound [2Fe-2S] clusters -> Flavin adenine dinucleotide oxidized + IscU with bound [4Fe-4S] cluster  (cytosol)
   Genes: NZ_CP089331_1_1260 and NZ_CP089331_1_2674

43. ISC [4Fe-4S] Transfer
   4 H+ + IscU with bound [4Fe-4S] cluster -> [4Fe-4S] iron-sulfur cluster + IscU scaffold protein  (cytosol)
   Genes: NZ_CP089331_1_1260 and NZ_CP089331_1_2674

44. Lipoate synthase
   [4Fe-4S] iron-sulfur cluster + 2 S-Adenosyl-L-methionine + H+ + Nicotinamide adenine dinucleotide + Octanoate (protein bound) -> [2Fe-2S] iron-sulfur cluster + 2 5'-Deoxyadenosine + 2 Fe2+ + Lipoate (protein bound) + 2 L-Methionine + Nicotinamide adenine dinucleotide - reduced  (cytosol)

45. Biotin synthase
   [2Fe-2S] iron-sulfur cluster + S-Adenosyl-L-methionine + Dethiobiotin -> [2Fe-1S] desulfurated iron-sulfur cluster + Biotin + 5'-Deoxyadenosine + H+ + L-Methionine  (cytosol)

46. SUF [2Fe-2S] regeneration
   [2Fe-1S] desulfurated iron-sulfur cluster + ATP + H2O + SufBCD scaffold complex + SufSE with bound sulfur -> ADP + 5 H+ + Phosphate + SufBCD with bound [2Fe-2S] cluster + SufSE sulfur acceptor complex  (cytosol)
   Genes: (NZ_CP089331_1_770 and NZ_CP089331_1_772) or (NZ_CP089331_1_769 and NZ_CP089331_1_770 and NZ_CP089331_1_772) or (NZ_CP089331_1_770 and NZ_CP089331_1_771 and NZ_CP089331_1_772) or (NZ_CP089331_1_769 and NZ_CP089331_1_770 and NZ_CP089331_1_771 and NZ_CP089331_1_772)

47. SUF [2Fe-2S] Synthesis II
   ATP + Flavin adenine dinucleotide reduced + 2 Fe2+ + H2O + SufBCD with bound [2Fe-2S] cluster + 2 SufSE with bound sulfur -> ADP + Flavin adenine dinucleotide oxidized + 7 H+ + Phosphate + SufBCD with two bound [2Fe-2S] clusters + 2 SufSE sulfur acceptor complex  (cytosol)
   Genes: (NZ_CP089331_1_770 and NZ_CP089331_1_772) or (NZ_CP089331_1_769 and NZ_CP089331_1_770 and NZ_CP089331_1_772) or (NZ_CP089331_1_770 and NZ_CP089331_1_771 and NZ_CP089331_1_772) or (NZ_CP089331_1_769 and NZ_CP089331_1_770 and NZ_CP089331_1_771 and NZ_CP089331_1_772)

48. SUF [4Fe-4S] Reduction
   Flavin adenine dinucleotide reduced + 2 H+ + SufBCD with two bound [2Fe-2S] clusters -> Flavin adenine dinucleotide oxidized + SufBCD with bound [4Fe-4S] cluster  (cytosol)
   Genes: (NZ_CP089331_1_770 and NZ_CP089331_1_772) or (NZ_CP089331_1_770 and NZ_CP089331_1_771 and NZ_CP089331_1_772)

49. SUF [4Fe-4S] Transfer
   4 H+ + SufBCD with bound [4Fe-4S] cluster -> [4Fe-4S] iron-sulfur cluster + SufBCD scaffold complex  (cytosol)
   Genes: NZ_CP089331_1_770 and NZ_CP089331_1_771 and NZ_CP089331_1_772

50. SUF Cysteine desulfuration
   L-Cysteine + SufSE sulfur acceptor complex -> L-Alanine + SufSE with bound sulfur  (cytosol)
   Genes: NZ_CP089331_1_769

51. SUF [2Fe-2S] Transfer
   4 H+ + SufBCD with bound [2Fe-2S] cluster -> [2Fe-2S] iron-sulfur cluster + SufBCD scaffold complex  (cytosol)
   Genes: NZ_CP089331_1_770 and NZ_CP089331_1_771 and NZ_CP089331_1_772

52. Biotin synthase, EC 2.8.1.6
   Dethiobiotin + 2 Sulfur <-> Biotin + Hydrogen sulfide  (cytosol)

53. 5'-deoxyadenosine nuclosidase
   5'-Deoxyadenosine + H2O -> 5'-deoxyribose + Adenine  (cytosol)

54. Ferrochelatase, EC 4.99.1.1
   Fe2+ + Protoporphyrin -> 2 H+ + Protoheme  (cytosol)
   Genes: NZ_CP089331_1_1446

55. ISC [2Fe-2S] Transfer
   4 H+ + IscU with bound [2Fe-2S] cluster -> [2Fe-2S] iron-sulfur cluster + IscU scaffold protein  (cytosol)
   Genes: NZ_CP089331_1_1260 and NZ_CP089331_1_2674

56. MoaD sulfuration (nadh, assumed)
   IscS with bound sulfur + MoaD Protein with bound AMP + Nicotinamide adenine dinucleotide - reduced -> AMP + IscS sulfur acceptor protein + MoaD Protein with thiocarboxylate + Nicotinamide adenine dinucleotide  (cytosol)
   Genes: NZ_CP089331_1_1260

57. Molybdopterin synthase
   Cyclic pyranopterin monophosphate + Cu2+ + 2 MoaD Protein with thiocarboxylate -> 5 H+ + 2 MoaD Protein with carboxylate + Molybdopterin  (cytosol)
   Genes: NZ_CP089331_1_236

58. Molybdopterin synthase sulfurylase
   ATP + H+ + MoaD Protein with carboxylate -> MoaD Protein with bound AMP + Diphosphate  (cytosol)
   Genes: NZ_CP089331_1_1632 or NZ_CP089331_1_779

59. Molybdopterin adenylyltransferase, EC 2.7.7.75
   ATP + H+ + Molybdopterin -> Adenylated molybdopterin + Diphosphate  (cytosol)
   Genes: NZ_CP089331_1_2534

60. Bis-molybdenum cofactor synthase
   Molybdenum cofactor + Adenylated molybdopterin -> AMP + Bis-molybdenum cofactor + Cu2+  (cytosol)
   Genes: NZ_CP089331_1_1046 or NZ_CP089331_1_2535

61. Bis-molybdopterin guanine dinucleotide synthase (single GDP)
   Bis-molybdenum cofactor + GTP + H+ -> Bis-molybdopterin mono-guanine dinucleotide + Diphosphate  (cytosol)
   Genes: NZ_CP089331_1_600

62. Bis-molybdopterin guanine dinucleotide synthase
   Bis-molybdopterin mono-guanine dinucleotide + GTP + H+ -> Bis-molybdopterin guanine dinucleotide + Diphosphate  (cytosol)
   Genes: NZ_CP089331_1_600

63. Molybdenum cofactor synthase
   2 H+ + Molybdate + Adenylated molybdopterin -> AMP + Cu2+ + H2O + Molybdenum cofactor  (cytosol)
   Genes: NZ_CP089331_1_1046 or NZ_CP089331_1_2535

64. Molybdopterin guanine dinucleotide synthase
   GTP + H+ + Molybdenum cofactor -> Molybdopterin guanine dinucleotide + Diphosphate  (cytosol)
   Genes: NZ_CP089331_1_600

65. Glutamyl-tRNA synthetase, EC 6.1.1.24
   ATP + L-Glutamate + TRNA (Glu) -> AMP + L-Glutamyl-tRNA(Glu) + Diphosphate  (cytosol)
   Genes: NZ_CP089331_1_1218 or NZ_CP089331_1_1471

66. Glutamyl-tRNA reductase, EC 1.2.1.70
   L-Glutamyl-tRNA(Glu) + H+ + Nicotinamide adenine dinucleotide phosphate - reduced -> L-Glutamate 1-semialdehyde + Nicotinamide adenine dinucleotide phosphate + TRNA (Glu)  (cytosol)

67. Glutamate-1-semialdehyde aminotransferase, EC 5.4.3.8
   L-Glutamate 1-semialdehyde <-> 5-Amino-4-oxopentanoate  (cytosol)

68. Porphobilinogen synthase, EC 4.2.1.24
   2 5-Amino-4-oxopentanoate -> H+ + 2 H2O + Porphobilinogen  (cytosol)

69. Hydroxymethylbilane synthase, EC 4.3.1.8
   H2O + 4 Porphobilinogen -> Hydroxymethylbilane + 4 Ammonium  (cytosol)

70. Uroporphyrinogen-III synthase, EC 4.2.1.75
   Hydroxymethylbilane -> H2O + Uroporphyrinogen III  (cytosol)

71. Uroporphyrinogen decarboxylase (uroporphyrinogen III), EC 4.1.1.37
   4 H+ + Uroporphyrinogen III -> 4 CO2 + Coproporphyrinogen III  (cytosol)

72. Coproporphyrinogen oxidase (O2 required), EC 1.3.3.3
   Coproporphyrinogen III + 2 H+ + O2 -> 2 CO2 + 2 H2O + Protoporphyrinogen IX  (cytosol)
   Genes: NZ_CP089331_1_1533 or NZ_CP089331_1_35

73. Protoporphyrinogen oxidase (aerobic), EC 1.3.3.4
   1.5 O2 + Protoporphyrinogen IX -> 3 H2O + Protoporphyrin  (cytosol)
   Genes: NZ_CP089331_1_1787

74. O-Phospho-4-hydroxy-L-threonine:2-oxoglutarate aminotransferase, EC 2.6.1.52
   L-Glutamate + 2-Oxo-3-hydroxy-4-phosphobutanoate <-> 2-Oxoglutarate + O-Phospho-4-hydroxy-L-threonine  (cytosol)
   Genes: NZ_CP089331_1_1241

75. 2-succinyl-5-enolpyruvyl-6-hydroxy-3-cyclohexene-1-carboxylate synthase, EC 2.2.1.9
   2-Oxoglutarate + H+ + Isochorismate -> 2-succinyl-5-enolpyruvyl-6-hydroxy-3-cyclohexene-1-carboxylate + CO2  (cytosol)

76. 2-succinyl-6-hydroxy-2,4-cyclohexadiene 1-carboxylate synthase, EC 4.2.99.20
   2-succinyl-5-enolpyruvyl-6-hydroxy-3-cyclohexene-1-carboxylate -> 2-Succinyl-6-hydroxy-2,4-cyclohexadiene-1-carboxylate + Pyruvate  (cytosol)
   Genes: NZ_CP089331_1_2741

77. O-succinylbenzoate-CoA synthase, EC 4.2.1.113
   2-Succinyl-6-hydroxy-2,4-cyclohexadiene-1-carboxylate -> H2O + O-Succinylbenzoate  (cytosol)
   Genes: NZ_CP089331_1_2737

78. O-succinylbenzoate-CoA ligase, EC 6.2.1.26
   ATP + Coenzyme A + O-Succinylbenzoate -> AMP + Diphosphate + O-Succinylbenzoyl-CoA  (cytosol)
   Genes: NZ_CP089331_1_2965

79. Naphthoate synthase, EC 4.1.3.36
   O-Succinylbenzoyl-CoA -> Coenzyme A + 1,4-Dihydroxy-2-naphthoate  (cytosol)
   Genes: NZ_CP089331_1_2738

80. 4-Hydroxy-L-threonine synthase, EC 4.2.3.1
   H2O + O-Phospho-4-hydroxy-L-threonine -> 4-Hydroxy-L-threonine + Phosphate  (cytosol)
   Genes: NZ_CP089331_1_546

81. 4-Hydroxy-L-threonine kinase, EC 2.7.1
   4-Hydroxy-L-threonine + ATP -> ADP + H+ + O-Phospho-4-hydroxy-L-threonine  (cytosol)

82. S-adenosylmethione:2-demthylmenaquinole methyltransferase (menaquinone 8), EC 2.1.1.163
   2-Demethylmenaquinol 8 + S-Adenosyl-L-methionine -> S-Adenosyl-L-homocysteine + H+ + Menaquinol 8  (cytosol)
   Genes: NZ_CP089331_1_2576

83. 4-amino-2-methyl-5-phosphomethylpyrimidine synthetase
   5-amino-1-(5-phospho-D-ribosyl)imidazole + H2O + Nicotinamide adenine dinucleotide -> 4-Amino-2-methyl-5-phosphomethylpyrimidine + 2 Formate + 3 H+ + Nicotinamide adenine dinucleotide - reduced  (cytosol)
   Genes: NZ_CP089331_1_1967

84. Phosphomethylpyrimidine kinase, EC 2.7.4.7
   4-Amino-2-methyl-5-phosphomethylpyrimidine + ATP -> 2-Methyl-4-amino-5-hydroxymethylpyrimidine diphosphate + ADP  (cytosol)
   Genes: NZ_CP089331_1_1964

85. L-aspartate oxidase
   L-Aspartate + Ubiquinone-8 -> H+ + Iminoaspartate + Ubiquinol-8  (cytosol)
   Genes: NZ_CP089331_1_405

86. L-aspartate oxidase, EC 1.5.99
   L-Aspartate + Fumarate -> H+ + Iminoaspartate + Succinate  (cytosol)
   Genes: NZ_CP089331_1_405 or NZ_CP089331_1_61

87. L-aspartate oxidase, EC 1.4.3.16
   L-Aspartate + O2 -> H+ + Hydrogen peroxide + Iminoaspartate  (cytosol)
   Genes: NZ_CP089331_1_405

88. Cobinamide adenyltransferase, EC 2.5.1.17
   ATP + Cobinamide + H+ <-> Adenosyl cobinamide + Inorganic triphosphate  (cytosol)
   Genes: NZ_CP089331_1_953

89. Cob(I)alamin adenosyltransferase, EC 2.5.1.17
   ATP + Cob(I)alamin + H+ <-> Adenosylcobalamin + Inorganic triphosphate  (cytosol)
   Genes: NZ_CP089331_1_953

90. Cobinamide adenyltransferase
   ATP + Cobinamide + H2O -> Adenosyl cobinamide + Phosphate + Diphosphate  (cytosol)

91. Cob(I)alamin adenosyltransferase, EC 2.5.1.17
   ATP + Cob(I)alamin + H2O -> Adenosylcobalamin + Phosphate + Diphosphate  (cytosol)

92. Chorismate pyruvate lyase, EC 4.1.3.40
   Chorismate -> 4-Hydroxybenzoate + Pyruvate  (cytosol)

93. Cyclic pyranopterin monophosphate synthase, EC 4.1.99.18
   GTP + H2O -> Cyclic pyranopterin monophosphate + Diphosphate  (cytosol)
   Genes: NZ_CP089331_1_2085 or NZ_CP089331_1_2086

94. Erythrose 4-phosphate dehydrogenase, EC 1.2.1.72
   D-Erythrose 4-phosphate + H2O + Nicotinamide adenine dinucleotide <-> 4-Phospho-D-erythronate + 2 H+ + Nicotinamide adenine dinucleotide - reduced  (cytosol)
   Genes: NZ_CP089331_1_1642

95. Erythronate 4-phosphate (4per) dehydrogenase, EC 1.1.1.290
   4-Phospho-D-erythronate + Nicotinamide adenine dinucleotide <-> H+ + Nicotinamide adenine dinucleotide - reduced + 2-Oxo-3-hydroxy-4-phosphobutanoate  (cytosol)

96. Flavin reductase (NAD), EC 1.5.1.41
   H+ + Nicotinamide adenine dinucleotide - reduced + Riboflavin -> Nicotinamide adenine dinucleotide + Reduced riboflavin  (cytosol)

97. GDP diphosphokinase, EC 2.7.6.5
   ATP + GDP -> AMP + H+ + Guanosine 3',5'-bis(diphosphate)  (cytosol)
   Genes: NZ_CP089331_1_2468

98. Guanosine-3',5'-bis(diphosphate) 3'-diphosphatase, EC 3.1.7.2
   H2O + Guanosine 3',5'-bis(diphosphate) -> GDP + Diphosphate  (cytosol)
   Genes: NZ_CP089331_1_196

99. Glutathione oxidoreductase, EC 1.8.1.7
   Oxidized glutathione + H+ + Nicotinamide adenine dinucleotide phosphate - reduced <-> 2 Reduced glutathione + Nicotinamide adenine dinucleotide phosphate  (cytosol)

100. GTP cyclohydrolase I, EC 3.5.4.16
   GTP + H2O -> 2-Amino-4-hydroxy-6-(erythro-1,2,3-trihydroxypropyl)dihydropteridine triphosphate + Formate + H+  (cytosol)
   Genes: NZ_CP089331_1_116

101. Dihydroneopterin triphosphate pyrophosphatase, EC 3.6.1.67
   2-Amino-4-hydroxy-6-(erythro-1,2,3-trihydroxypropyl)dihydropteridine triphosphate + H2O -> Dihydroneopterin monophosphate + H+ + Diphosphate  (cytosol)
   Genes: NZ_CP089331_1_996

102. Dihydroneopterin monophosphate dephosphorylase, EC 3.6.1.-
   Dihydroneopterin monophosphate + H2O -> Dihydroneopterin + Phosphate  (cytosol)
   Genes: NZ_CP089331_1_996

103. Dihydroneopterin aldolase reversible, EC 4.1.2.25
   Dihydroneopterin <-> 6-hydroxymethyl dihydropterin + Glycolaldehyde  (cytosol)
   Genes: NZ_CP089331_1_1016

104. 6-hydroxymethyl-dihydropterin pyrophosphokinase, EC 2.7.6.3
   6-hydroxymethyl dihydropterin + ATP -> 6-hydroxymethyl-dihydropterin pyrophosphate + AMP + H+  (cytosol)

105. GTP diphosphokinase, EC 2.7.6.5
   ATP + GTP -> AMP + Guanosine 3'-diphosphate 5'-triphosphate + H+  (cytosol)
   Genes: NZ_CP089331_1_200 or NZ_CP089331_1_2468

106. Guanosine 3'-diphosphate 5'-triphosphate 3'-diphosphatase, EC 3.1.7.2
   Guanosine 3'-diphosphate 5'-triphosphate + H2O -> GTP + Diphosphate  (cytosol)
   Genes: NZ_CP089331_1_196

107. Hydroxyethylthiazole kinase, EC 2.7.1.50
   4-Methyl-5-(2-hydroxyethyl)-thiazole + ATP -> 4-Methyl-5-(2-phosphoethyl)-thiazole + ADP + H+  (cytosol)
   Genes: NZ_CP089331_1_1966

108. Hydroxymethylpyrimidine kinase (ATP), EC 2.7.1.49
   4-Amino-5-hydroxymethyl-2-methylpyrimidine + ATP -> 4-Amino-2-methyl-5-phosphomethylpyrimidine + ADP + H+  (cytosol)
   Genes: NZ_CP089331_1_1964 or NZ_CP089331_1_2759

109. Isochorismate synthase, EC 5.4.4.2
   Chorismate <-> Isochorismate  (cytosol)
   Genes: NZ_CP089331_1_2743

110. Lipoyl(octanoyl) transferase
   H+ + Octanoyl-ACP (n-C8:0ACP) -> Acyl carrier protein + Octanoate (protein bound)  (cytosol)

111. 3-methyl-2-oxobutanoate hydroxymethyltransferase, EC 2.1.2.11
   3-Methyl-2-oxobutanoate + H2O + 5,10-Methylenetetrahydrofolate -> 2-Dehydropantoate + 5,6,7,8-Tetrahydrofolate  (cytosol)
   Genes: NZ_CP089331_1_2282

112. 2-dehydropantoate 2-reductase, EC 1.1.1.169
   2-Dehydropantoate + H+ + Nicotinamide adenine dinucleotide phosphate - reduced -> Nicotinamide adenine dinucleotide phosphate + (R)-Pantoate  (cytosol)
   Genes: NZ_CP089331_1_1724

113. Pantothenate synthase, EC 6.3.2.1
   Beta-Alanine + ATP + (R)-Pantoate -> AMP + H+ + (R)-Pantothenate + Diphosphate  (cytosol)
   Genes: NZ_CP089331_1_1250 or NZ_CP089331_1_2283

114. Pantothenate kinase, EC 2.7.1.33
   ATP + (R)-Pantothenate -> D-4'-Phosphopantothenate + ADP + H+  (cytosol)
   Genes: NZ_CP089331_1_1607 or NZ_CP089331_1_2601

115. Phosphopantothenate-cysteine ligase, EC 6.3.2.5
   D-4'-Phosphopantothenate + CTP + L-Cysteine -> N-((R)-4-Phosphopantothenoyl)-L-cysteine + CMP + H+ + Diphosphate  (cytosol)
   Genes: NZ_CP089331_1_1447

116. Phosphopantothenoylcysteine decarboxylase, EC 4.1.1.36
   N-((R)-4-Phosphopantothenoyl)-L-cysteine + H+ -> CO2 + Pantetheine 4'-phosphate  (cytosol)
   Genes: NZ_CP089331_1_1447

117. Pantetheine-phosphate adenylyltransferase, EC 2.7.7.3
   ATP + H+ + Pantetheine 4'-phosphate -> Dephospho-CoA + Diphosphate  (cytosol)
   Genes: NZ_CP089331_1_1269

118. Dephospho-CoA kinase, EC 2.7.1.24
   ATP + Dephospho-CoA -> ADP + Coenzyme A + H+  (cytosol)
   Genes: NZ_CP089331_1_2327

119. NAD diphosphatase, EC 3.6.1.9
   H2O + Nicotinamide adenine dinucleotide -> AMP + 2 H+ + NMN  (cytosol)
   Genes: NZ_CP089331_1_2096

120. NMN nucleosidase, EC 3.2.2.14
   H2O + NMN -> H+ + Nicotinamide + Alpha-D-Ribose 5-phosphate  (cytosol)

121. Nicotinamidase, EC 3.5.1.19
   H2O + Nicotinamide -> Nicotinate + Ammonium  (cytosol)
   Genes: NZ_CP089331_1_191 or NZ_CP089331_1_371

122. Nicotinic acid mononucleotide pyrophosphorylase, EC 6.3.4.21
   ATP + H2O + Nicotinate + 5-Phospho-alpha-D-ribose 1-diphosphate -> ADP + Nicotinate D-ribonucleotide + Phosphate + Diphosphate  (cytosol)
   Genes: NZ_CP089331_1_1074

123. NAD kinase, EC 2.7.1.23
   ATP + Nicotinamide adenine dinucleotide -> ADP + H+ + Nicotinamide adenine dinucleotide phosphate  (cytosol)
   Genes: NZ_CP089331_1_2011

124. NAD synthase (nh3), EC 6.3.1.5
   ATP + Deamino-NAD+ + Ammonium -> AMP + H+ + Nicotinamide adenine dinucleotide + Diphosphate  (cytosol)
   Genes: NZ_CP089331_1_2568

125. Octanoate non-lipoylated apo domain ligase
   ATP + H+ + Octanoate (n-C8:0) -> AMP + Octanoate (protein bound) + Diphosphate  (cytosol)

126. Riboflavin kinase, EC 2.7.1.26
   ATP + Riboflavin -> ADP + FMN + H+  (cytosol)
   Genes: NZ_CP089331_1_1668 or NZ_CP089331_1_270

127. FMN adenylyltransferase, EC 2.7.7.2
   ATP + FMN + H+ -> Flavin adenine dinucleotide oxidized + Diphosphate  (cytosol)
   Genes: NZ_CP089331_1_1668

128. FMN reductase, EC 1.5.1.42
   FMN + H+ + Nicotinamide adenine dinucleotide - reduced -> Reduced FMN + Nicotinamide adenine dinucleotide  (cytosol)
   Genes: NZ_CP089331_1_338

129. Ribosylnicotinamide kinase, EC 2.7.1.22
   ATP + N Ribosylnicotinamide C11H15N2O5 -> ADP + H+ + NMN  (cytosol)
   Genes: NZ_CP089331_1_1695

130. Tyrosine lyase, EC 4.1.99.19
   S-Adenosyl-L-methionine + Nicotinamide adenine dinucleotide phosphate - reduced + L-Tyrosine -> P-Cresol + 5'-Deoxyadenosine + Dehydroglycine + H+ + L-Methionine + Nicotinamide adenine dinucleotide phosphate  (cytosol)
   Genes: NZ_CP089331_1_1631

131. Pyridoxine 5'-phosphate oxidase, EC 1.4.3.5
   O2 + Pyridoxine 5'-phosphate -> Hydrogen peroxide + Pyridoxal 5'-phosphate  (cytosol)
   Genes: NZ_CP089331_1_1257

132. Pyridoxine 5-phosphate phosphatase, EC 3.1.3.74
   H2O + Pyridoxine 5'-phosphate -> Phosphate + Pyridoxine  (cytosol)
   Genes: NZ_CP089331_1_2486

133. Pyridoxine kinase, EC 2.7.1.35
   ATP + Pyridoxine -> ADP + H+ + Pyridoxine 5'-phosphate  (cytosol)
   Genes: NZ_CP089331_1_2759

Genes: NZ_CP089331_1_546, NZ_CP089331_1_2100, NZ_CP089331_1_967, NZ_CP089331_1_2576, NZ_CP089331_1_1967, NZ_CP089331_1_405, NZ_CP089331_1_61, NZ_CP089331_1_1046, NZ_CP089331_1_2535, NZ_CP089331_1_600, NZ_CP089331_1_953, NZ_CP089331_1_81, NZ_CP089331_1_2085, NZ_CP089331_1_2086, NZ_CP089331_1_1533, NZ_CP089331_1_35, NZ_CP089331_1_2523, NZ_CP089331_1_1479, NZ_CP089331_1_1016, NZ_CP089331_1_2631, NZ_CP089331_1_556, NZ_CP089331_1_1252, NZ_CP089331_1_2331, NZ_CP089331_1_996, NZ_CP089331_1_2327, NZ_CP089331_1_1724, NZ_CP089331_1_2266, NZ_CP089331_1_2345, NZ_CP089331_1_1642, NZ_CP089331_1_1446, NZ_CP089331_1_1668, NZ_CP089331_1_338, NZ_CP089331_1_2468, NZ_CP089331_1_196, NZ_CP089331_1_1218, NZ_CP089331_1_1471, NZ_CP089331_1_775, NZ_CP089331_1_116, NZ_CP089331_1_200, NZ_CP089331_1_1966, NZ_CP089331_1_1964, NZ_CP089331_1_2759, NZ_CP089331_1_1260, NZ_CP089331_1_2674, NZ_CP089331_1_2743, NZ_CP089331_1_2262, NZ_CP089331_1_2125, NZ_CP089331_1_2126, NZ_CP089331_1_2282, NZ_CP089331_1_2534, NZ_CP089331_1_236, NZ_CP089331_1_1632, NZ_CP089331_1_779, NZ_CP089331_1_2096, NZ_CP089331_1_2011, NZ_CP089331_1_2568, NZ_CP089331_1_1074, NZ_CP089331_1_191, NZ_CP089331_1_371, NZ_CP089331_1_2115, NZ_CP089331_1_2738, NZ_CP089331_1_1241, NZ_CP089331_1_2255, NZ_CP089331_1_2839, NZ_CP089331_1_1250, NZ_CP089331_1_2283, NZ_CP089331_1_1257, NZ_CP089331_1_2486, NZ_CP089331_1_1607, NZ_CP089331_1_2601, NZ_CP089331_1_1447, NZ_CP089331_1_1787, NZ_CP089331_1_1269, NZ_CP089331_1_270, NZ_CP089331_1_1695, NZ_CP089331_1_770, NZ_CP089331_1_772, NZ_CP089331_1_769, NZ_CP089331_1_771, NZ_CP089331_1_2741, NZ_CP089331_1_2965, NZ_CP089331_1_2737, NZ_CP089331_1_1631, NZ_CP089331_1_1542, NZ_CP089331_1_1630, NZ_CP089331_1_1633, NZ_CP089331_1_1629, NZ_CP089331_1_1965, NZ_CP089331_1_2268